SRR9220595.asm1 (Gibbons-Lab/2021_microbiome_course_data): Transport, Inner Membrane (part 3 of 3)
Organism: an organism or community that the file does not name
407 reactions and 325 genes.
The model file names no subsystems; reactions are grouped by the subsystem or pathway that their identifiers have in BiGG, VMH, KEGG or MetaCyc, so a group may be only a fragment of its pathway.

- Sodium [periplasm] + (R)-Pantothenate [periplasm] => Sodium [cytosol] + (R)-Pantothenate [cytosol]. Pantothenate sodium symporter (periplasm), encoded by k141_342_116.
- Propanal [cytosol] <=> Propanal [periplasm]. Propanal transport via channel (periplasm), no gene assigned.
- H+ [periplasm] + Propionate (n-C3:0) [periplasm] => H+ [cytosol] + Propionate (n-C3:0) [cytosol]. H+/Propionate symporter (periplasm), encoded by k141_46_61.
- Sodium [periplasm] + Propionate (n-C3:0) [periplasm] => Sodium [cytosol] + Propionate (n-C3:0) [cytosol]. Na+/Propionate symporter (periplasm), encoded by k141_467_10 or k141_46_61.
- H+ [periplasm] + Phenylpropanoate [periplasm] => H+ [cytosol] + Phenylpropanoate [cytosol]. 3-phenylpropionate transport via proton symport, reversible (periplasm), encoded by k141_352_182.
- ATP [cytosol] + H2O [cytosol] + L-Prolinylglycine [periplasm] => ADP [cytosol] + H+ [cytosol] + Phosphate [cytosol] + L-Prolinylglycine [cytosol]. L-Prolinylglycine (Pro-Gly) transport via ABC system (periplasm), encoded by k141_376_52 and k141_376_53 and k141_376_54 and k141_376_55 and k141_376_56.
- ATP [cytosol] + H2O [cytosol] + L-Proline [periplasm] => ADP [cytosol] + H+ [cytosol] + Phosphate [cytosol] + L-Proline [cytosol]. L-proline transport via ABC system (periplasm), encoded by k141_221_171 or (k141_631_7 and k141_631_8) or (k141_200_113 and k141_200_114 and k141_200_115) or (k141_221_169 and k141_221_170 and k141_221_171) or (k141_342_127 and k141_342_128 and k141_342_129 and k141_342_130).
- H+ [periplasm] + L-Proline [periplasm] => H+ [cytosol] + L-Proline [cytosol]. L-proline reversible transport via proton symport (periplasm), encoded by k141_161_29 or k141_584_100.
- Sodium [periplasm] + L-Proline [periplasm] => Sodium [cytosol] + L-Proline [cytosol]. Na+/Proline-L symporter (periplasm), encoded by k141_467_10.
- H+ [periplasm] + Psicoselysine [periplasm] => H+ [cytosol] + Psicoselysine [cytosol]. Psicoselysine transport via proton symport (periplasm), encoded by k141_200_33.
- Pseudouridine [periplasm] => Pseudouridine [cytosol]. Pseudouridine transport via permease, encoded by k141_631_42.
- ATP [cytosol] + H2O [cytosol] + Putrescine [periplasm] => ADP [cytosol] + H+ [cytosol] + Phosphate [cytosol] + Putrescine [cytosol]. Putrescine transport via ABC system (periplasm) (EC 3.6.3.31), encoded by k141_452_10 or (k141_220_43 and k141_345_95) or (k141_452_10 and k141_452_9) or (k141_452_10 and k141_452_12 and k141_452_9) or (k141_220_42 and k141_220_43 and k141_220_44 and k141_220_45) or (k141_345_92 and k141_345_93 and k141_345_94 and k141_345_95) or (k141_452_10 and k141_452_11 and k141_452_12 and k141_452_9).
- Ornithine [cytosol] + Putrescine [periplasm] <=> Ornithine [periplasm] + Putrescine [cytosol]. Putrescine/ornithine antiporter (periplasm), encoded by k141_253_100.
- L-Arginine [periplasm] + Ornithine [cytosol] <=> L-Arginine [cytosol] + Ornithine [periplasm]. Arginine/ornithine antiporter (periplasm), encoded by k141_745_272.
- Agmatine [cytosol] + L-Arginine [periplasm] <=> Agmatine [periplasm] + L-Arginine [cytosol]. Arginine/agmatine antiport (periplasm), encoded by k141_584_95.
- L-Arginine [cytosol] + H+ [periplasm] => L-Arginine [periplasm] + H+ [cytosol]. L-arginine transport out via proton antiport (cytoplasm to periplasm), encoded by k141_429_59.
- L-Arginine [periplasm] + ATP [cytosol] + H2O [cytosol] => ADP [cytosol] + L-Arginine [cytosol] + H+ [cytosol] + Phosphate [cytosol]. L-arginine transport via ABC system (periplasm) (EC 3.6.3.21), encoded by (k141_342_130 and k141_638_58) or (k141_219_100 and k141_219_101 and k141_219_102) or (k141_219_100 and k141_219_101 and k141_219_102 and k141_219_104) or (k141_220_35 and k141_220_36 and k141_220_37 and k141_220_38) or (k141_342_127 and k141_342_128 and k141_342_129 and k141_342_130) or (k141_220_35 and k141_220_36 and k141_220_37 and k141_220_38 and k141_220_39).
- L-Arginine [periplasm] + H+ [periplasm] => L-Arginine [cytosol] + H+ [cytosol]. L lysine transport in via proton symport  periplasm, encoded by k141_631_34.
- ATP [cytosol] + H2O [cytosol] + Ornithine [periplasm] => ADP [cytosol] + H+ [cytosol] + Ornithine [cytosol] + Phosphate [cytosol]. Ornithine transport via ABC system (periplasm) (EC 3.6.3.21), encoded by (k141_219_100 and k141_219_101 and k141_219_102) or (k141_219_100 and k141_219_101 and k141_219_102 and k141_219_104) or (k141_219_100 and k141_219_101 and k141_219_102 and k141_220_39).
- H+ [periplasm] + Putrescine [periplasm] => H+ [cytosol] + Putrescine [cytosol]. Putrescine transport in via proton symport, encoded by k141_106_77 or k141_253_100 or k141_40_14.
- Pyridoxamine [periplasm] => Pyridoxamine [cytosol]. Pyridoxamine import, no gene assigned.
- Pyridoxine [periplasm] => Pyridoxine [cytosol]. Pyridoxine import, no gene assigned.
- Pyridoxal [periplasm] => Pyridoxal [cytosol]. Pyridoxal import, no gene assigned.
- H+ [periplasm] + Pyruvate [periplasm] => H+ [cytosol] + Pyruvate [cytosol]. Pyruvate reversible transport via proton symport (periplasm), encoded by k141_46_61.
- Sodium [periplasm] + Pyruvate [periplasm] => Sodium [cytosol] + Pyruvate [cytosol]. Pyruvate transport via sodium symport, encoded by k141_46_61.
- P-methyltoluene [periplasm] => P-methyltoluene [cytosol]. P methyltoluene passive diffusion, no gene assigned.
- H+ [periplasm] + Quinate [periplasm] => H+ [cytosol] + Quinate [cytosol]. Quinateproton symport transport, encoded by k141_428_11.
- ATP [cytosol] + H2O [cytosol] + D-Ribose [periplasm] => ADP [cytosol] + H+ [cytosol] + Phosphate [cytosol] + D-Ribose [cytosol]. D-ribose transport via ABC system (periplasm) (EC 3.6.3.17), encoded by k141_631_27 or (k141_352_193 and k141_475_34 and k141_475_35) or (k141_46_82 and k141_46_83 and k141_584_122) or (k141_472_19 and k141_472_20 and k141_472_21) or (k141_472_19 and k141_472_21 and k141_472_22) or (k141_475_32 and k141_475_33 and k141_475_34) or (k141_472_19 and k141_472_20 and k141_472_21 and k141_472_22) or (k141_475_32 and k141_475_33 and k141_475_34 and k141_475_35).
- H+ [periplasm] + L-Rhamnose [periplasm] => H+ [cytosol] + L-Rhamnose [cytosol]. L-rhamnose transport via proton symport (periplasm), encoded by k141_1_50.
- ATP [cytosol] + H2O [cytosol] + Salmochelin-S4 [cytosol] => ADP [cytosol] + H+ [cytosol] + Phosphate [cytosol] + Salmochelin-S4 [periplasm]. Salmochelin S4 transport via ABC system periplasm, encoded by k141_161_75 or k141_467_109.
- Salmochelin-SX [periplasm] <=> Salmochelin-SX [cytosol]. Salmochelin SX facilitated transport periplasm, no gene assigned.
- H+ [periplasm] + Shikimate [periplasm] => H+ [cytosol] + Shikimate [cytosol]. Shikimate transport in via proton symport (periplasm), encoded by k141_428_11.
- ATP [cytosol] + H2O [cytosol] + Sulfite [periplasm] => ADP [cytosol] + H+ [cytosol] + Phosphate [cytosol] + Sulfite [cytosol]. Sulfite transport via ABC system (periplasm), encoded by k141_1_60 and k141_352_19 and k141_352_20 and k141_352_21.
- Sodium [periplasm] + Sulfate [periplasm] => Sodium [cytosol] + Sulfate [cytosol]. Sulfate transport via sodium symport, encoded by k141_219_86.
- ATP [cytosol] + H2O [cytosol] + Sulfoacetate [periplasm] => ADP [cytosol] + H+ [cytosol] + Phosphate [cytosol] + Sulfoacetate [cytosol]. Sulfoacetate transport via ABC system (periplasm), encoded by k141_250_5 or k141_467_87 or (k141_250_4 and k141_250_5) or (k141_467_87 and k141_467_90) or (k141_250_4 and k141_250_5 and k141_250_6) or (k141_467_87 and k141_467_89 and k141_467_90).
- 3 H+ [periplasm] + D-tartrate [periplasm] => 3 H+ [cytosol] + D-tartrate [cytosol]. D-tartrate transport via proton symport (3 H) (periplasm), encoded by k141_584_87.
- ATP [cytosol] + H2O [cytosol] + Taurine [periplasm] => ADP [cytosol] + H+ [cytosol] + Phosphate [cytosol] + Taurine [cytosol]. Taurine transport via ABC system (periplasm) (EC 3.6.3.36), encoded by k141_250_5 or (k141_250_4 and k141_250_5) or (k141_250_4 and k141_250_5 and k141_250_6) or (k141_467_87 and k141_467_89 and k141_467_90).
- Thiocyanate [periplasm] <=> Thiocyanate [cytosol]. Thiocyanate transport via diffusion  periplasm to periplasm, spontaneous (no gene).
- H+ [periplasm] + Thymidine [periplasm] => H+ [cytosol] + Thymidine [cytosol]. Thymidine transport in via proton symport (periplasm), encoded by k141_219_170 or k141_429_97.
- ATP [cytosol] + H2O [cytosol] + Thiamin [periplasm] => ADP [cytosol] + H+ [cytosol] + Phosphate [cytosol] + Thiamin [cytosol]. Thiamine transport via ABC system (periplasm), encoded by k141_461_109 and k141_461_110 and k141_461_111.
- H+ [periplasm] + Thymine [periplasm] => H+ [cytosol] + Thymine [cytosol]. Thymine transport out via proton antiport  periplasm, encoded by k141_223_39.
- 2 4 6 Trinitrotoluene [periplasm] => 2 4 6 Trinitrotoluene [cytosol]. Trinitrotoluene transport via diffusion  periplasm to cytosol  irreversible, no gene assigned.
- H+ [periplasm] + Tetracycline [periplasm] => H+ [cytosol] + Tetracycline [cytosol]. Tetracycline transport, no gene assigned.
- H+ [periplasm] + Urate [periplasm] => H+ [cytosol] + Urate [cytosol]. Uric acid transporter, encoded by k141_429_24.
- H+ [periplasm] + Uracil [periplasm] => H+ [cytosol] + Uracil [cytosol]. Uracil transport in via proton symport (periplasm), encoded by k141_352_87 or k141_429_24 or k141_467_19 or k141_739_65.
- Urea [periplasm] <=> Urea [cytosol]. Urea transport via facilitate diffusion (periplasm), encoded by k141_1_70.
- H+ [periplasm] + Uridine [periplasm] => H+ [cytosol] + Uridine [cytosol]. Uridine transport in via proton symport (periplasm), encoded by k141_219_170 or k141_429_97.
- H+ [periplasm] + Xanthine [periplasm] => H+ [cytosol] + Xanthine [cytosol]. Xanthine transport in via proton symport (periplasm), encoded by k141_352_87 or k141_429_19 or k141_429_24 or k141_739_65.
- H+ [periplasm] + Xanthosine [periplasm] => H+ [cytosol] + Xanthosine [cytosol]. Xanthosine transport via proton symport (periplasm), encoded by k141_352_2.
- H+ [periplasm] + L-Xylulose [periplasm] => H+ [cytosol] + L-Xylulose [cytosol]. L-xylulose transport in via proton symport (periplasm), encoded by k141_376_16 and k141_376_17 and k141_376_18.
- ATP [cytosol] + H2O [cytosol] + D-Xylose [periplasm] => ADP [cytosol] + H+ [cytosol] + Phosphate [cytosol] + D-Xylose [cytosol]. D-xylose transport via ABC system (periplasm), encoded by k141_376_27 and k141_376_28 and k141_376_29.
- H+ [periplasm] + D-Xylose [periplasm] => H+ [cytosol] + D-Xylose [cytosol]. D-xylose transport in via proton symport (periplasm), encoded by k141_46_21 or k141_739_62.
- 4-Hydroxybenzoate [cytosol] + H+ [periplasm] => 4-Hydroxybenzoate [periplasm] + H+ [cytosol]. 4-hydroxybenzoate transport out via antiporter, encoded by k141_342_100 and k141_342_101.
- 4-Hydroxybenzoate [periplasm] + H+ [periplasm] => 4-Hydroxybenzoate [cytosol] + H+ [cytosol]. UHBZ1t LPAREN pp RPAREN, encoded by k141_250_14.
- ATP [cytosol] + H2O [cytosol] + (2R,4S)-2-methyl-2,3,3,4-tetrahydroxytetrahydrofuran [periplasm] => ADP [cytosol] + H+ [cytosol] + (2R,4S)-2-methyl-2,3,3,4-tetrahydroxytetrahydrofuran [cytosol] + Phosphate [cytosol]. Autoinducer-2 ABC transporter, encoded by k141_143_76 and k141_143_77 and k141_143_78 and k141_143_79.
- (2R,4S)-2-methyl-2,3,3,4-tetrahydroxytetrahydrofuran [cytosol] => (2R,4S)-2-methyl-2,3,3,4-tetrahydroxytetrahydrofuran [periplasm]. Quorum signal AI-2 exporter, encoded by k141_745_276.
- L-Alanine [periplasm] + ATP [cytosol] + H2O [cytosol] => ADP [cytosol] + L-Alanine [cytosol] + H+ [cytosol] + Phosphate [cytosol]. L-alanine transport via ABC system (periplasm), encoded by (k141_200_113 and k141_200_114 and k141_200_115) or (k141_200_113 and k141_200_114 and k141_200_115 and k141_200_116 and k141_200_117) or (k141_200_113 and k141_200_114 and k141_200_115 and k141_200_116 and k141_200_119).
- L-Alanine [cytosol] => L-Alanine [periplasm]. L-alanine export via facilited diffusion, encoded by k141_221_178.
- L-Alanine [periplasm] + H+ [periplasm] => L-Alanine [cytosol] + H+ [cytosol]. L-alanine transport in via proton symport (periplasm), encoded by k141_472_4 or k141_504_31 or k141_584_79.
- L-Alanine [periplasm] + Sodium [periplasm] => L-Alanine [cytosol] + Sodium [cytosol]. L-alanine transport in via sodium symport (periplasm), encoded by k141_461_50.
- L-Arabinose [periplasm] + ATP [cytosol] + H2O [cytosol] => ADP [cytosol] + L-Arabinose [cytosol] + H+ [cytosol] + Phosphate [cytosol]. L-arabinose transport via ABC system (periplasm) (EC 3.6.3.17), encoded by k141_188_26 and k141_188_27 and k141_188_28.
- L-Arabinose [cytosol] + H+ [periplasm] => L-Arabinose [periplasm] + H+ [cytosol]. L-arabinose transport via proton antiport (periplasm), encoded by k141_143_64.
- L-Arabinose [periplasm] + H+ [periplasm] => L-Arabinose [cytosol] + H+ [cytosol]. L-arabinose transport via proton symport (periplasm), encoded by k141_221_14.
- 1,5-Diaminopentane [cytosol] + H+ [periplasm] + L-Lysine [periplasm] => 1,5-Diaminopentane [periplasm] + H+ [cytosol] + L-Lysine [cytosol]. Lysine/Cadaverine antiporter (periplasm), encoded by k141_584_77.
- H+ [periplasm] + L-Lysine [cytosol] => H+ [cytosol] + L-Lysine [periplasm]. L-lysine transport out via proton antiport (cytoplasm to periplasm), encoded by k141_220_25 or k141_429_59.
- ATP [cytosol] + H2O [cytosol] + L-Lysine [periplasm] => ADP [cytosol] + H+ [cytosol] + L-Lysine [cytosol] + Phosphate [cytosol]. L-lysine transport via ABC system (periplasm) (EC 3.6.3.21), encoded by (k141_342_130 and k141_638_58) or (k141_219_100 and k141_219_101 and k141_219_102) or (k141_219_100 and k141_219_101 and k141_219_102 and k141_219_104) or (k141_219_100 and k141_219_101 and k141_219_102 and k141_220_39) or (k141_219_102 and k141_219_104 and k141_342_130 and k141_638_58).
- H+ [periplasm] + L-Lysine [periplasm] => H+ [cytosol] + L-Lysine [cytosol]. L-lysine transport in via proton symport (periplasm), encoded by k141_631_34.
- Cadmium [cytosol] + H+ [periplasm] + Potassium [periplasm] => Cadmium [periplasm] + H+ [cytosol] + Potassium [cytosol]. Cadmium (Cd+2) transport out via proton antiport (periplasm), encoded by k141_220_147 or k141_223_5 or (k141_1_57 and k141_223_5).
- Potassium [cytosol] + Ammonium [periplasm] => Potassium [periplasm] + Ammonium [cytosol]. Ammonium transport out via K+ antiport (periplasm), encoded by k141_161_78.
- Co2+ [cytosol] + H+ [periplasm] + Potassium [periplasm] => Co2+ [periplasm] + H+ [cytosol] + Potassium [cytosol]. Cobalt transport out via proton antiporter (periplasm), encoded by k141_220_147 or k141_223_5 or (k141_1_57 and k141_223_5).
- Fe2+ [cytosol] + H+ [periplasm] + Potassium [periplasm] => Fe2+ [periplasm] + H+ [cytosol] + Potassium [cytosol]. Iron(II) transport out via antiport (periplasm), encoded by k141_223_5 or (k141_1_57 and k141_223_5).
- Fe2+ [periplasm] + GTP [cytosol] + H2O [cytosol] => Fe2+ [cytosol] + GDP [cytosol] + H+ [cytosol] + Phosphate [cytosol]. Iron (II) transport via ABC system (GTP) (periplasm), encoded by k141_200_71.
- ATP [cytosol] + H2O [cytosol] + Potassium [periplasm] => ADP [cytosol] + H+ [periplasm] + Potassium [cytosol] + Phosphate [cytosol]. H+/K+ gastric/non-gastric P-ATPase and ABC ATPase (periplasm) (EC 3.6.3.10, 3.6.3.12), encoded by k141_253_107 and k141_253_108 and k141_253_109.
- H+ [periplasm] + Potassium [periplasm] + Nickel [cytosol] => H+ [cytosol] + Potassium [cytosol] + Nickel [periplasm]. Nickel transport out via antiport (periplasm), encoded by k141_220_147 or k141_223_5 or (k141_1_57 and k141_223_5).
- H+ [periplasm] + Potassium [periplasm] + Zinc [cytosol] => H+ [cytosol] + Potassium [cytosol] + Zinc [periplasm]. Zinc transport out via antiport (periplasm), encoded by k141_220_147 or k141_223_5 or (k141_1_57 and k141_223_5).
- ATP [cytosol] + Choline [periplasm] + H2O [cytosol] => ADP [cytosol] + Choline [cytosol] + H+ [cytosol] + Phosphate [cytosol]. Choline transport via ABC system (periplasm), encoded by (k141_221_170 and k141_221_171) or (k141_631_7 and k141_631_8) or (k141_631_7 and k141_631_8 and k141_631_9) or (k141_631_10 and k141_631_7 and k141_631_8 and k141_631_9).
- Choline [cytosol] + H+ [periplasm] => Choline [periplasm] + H+ [cytosol]. Choline transport via proton antiport (periplasm), encoded by k141_638_40.
- Choline [periplasm] + H+ [periplasm] => Choline [cytosol] + H+ [cytosol]. Choline transport via proton symport (periplasm), encoded by k141_116_22 or k141_745_75.
- Choline [periplasm] + Sodium [periplasm] => Choline [cytosol] + Sodium [cytosol]. Choline  sodium cotransport, encoded by k141_116_22.
- ATP [cytosol] + D-Carnitine [periplasm] + H2O [cytosol] => ADP [cytosol] + D-Carnitine [cytosol] + H+ [cytosol] + Phosphate [cytosol]. D-carnitine transport via ABC system (periplasm), encoded by k141_221_169 and k141_221_170 and k141_221_171.
- D-Carnitine [cytosol] + L-Carnitine [periplasm] => D-Carnitine [periplasm] + L-Carnitine [cytosol]. L-carnitine/D-carnitine antiporter (periplasm), encoded by k141_461_84.
- D-Carnitine [periplasm] + H+ [periplasm] => D-Carnitine [cytosol] + H+ [cytosol]. D-carnitine outward transport (H+ antiport), encoded by k141_584_100.
- ATP [cytosol] + Chromate [periplasm] + H2O [cytosol] => ADP [cytosol] + Chromate [cytosol] + H+ [cytosol] + Phosphate [cytosol]. Chromate transport via ABC system (periplasm), encoded by k141_1_60 and k141_352_19 and k141_352_20 and k141_352_21.
- Chromate [cytosol] + H+ [periplasm] => Chromate [periplasm] + H+ [cytosol]. Chromate transport out via proton antiport (cytoplasm to periplasm), no gene assigned.
- ATP [cytosol] + L-Cysteine [cytosol] + H2O [cytosol] => ADP [cytosol] + L-Cysteine [periplasm] + H+ [cytosol] + Phosphate [cytosol]. L-cysteine export via ABC system (cytoplasm to periplasm) (EC 3.6.3.21), encoded by k141_220_13 and k141_220_14.
- ATP [cytosol] + L-Cysteine [periplasm] + H2O [cytosol] => ADP [cytosol] + L-Cysteine [cytosol] + H+ [cytosol] + Phosphate [cytosol]. L-cysteine uptake via ABC system (periplasm) (EC 3.6.3.21), encoded by k141_638_56 and k141_638_58 and k141_638_59.
- L-Cysteine [cytosol] => L-Cysteine [periplasm]. L-cysteine export via facilitated transport, encoded by k141_143_59 or k141_352_224.
- D Arabinose [periplasm] + ATP [cytosol] + H2O [cytosol] => ADP [cytosol] + D Arabinose [cytosol] + H+ [cytosol] + Phosphate [cytosol]. D-arabinose transport via ABC system (periplasm), encoded by k141_188_26 and k141_188_27 and k141_188_28.
- D Arabinose [cytosol] + H+ [periplasm] => D Arabinose [periplasm] + H+ [cytosol]. D-arabinose transport via proton antiport (periplasm), encoded by k141_143_64.
- D Arabinose [periplasm] + H+ [periplasm] => D Arabinose [cytosol] + H+ [cytosol]. D-arabinose transport via proton symport (periplasm), encoded by k141_221_14.
- Formate [periplasm] + H+ [periplasm] => Formate [cytosol] + H+ [cytosol]. Formate transport via proton symport (uptake only, periplasm), encoded by k141_219_140 or k141_352_82 or k141_467_119.
- Formate [cytosol] => Formate [periplasm]. Formate transport via diffusion (cytoplasm to periplasm), encoded by k141_352_82 or k141_467_119.
- Formate [cytosol] + Oxalate [periplasm] <=> Formate [periplasm] + Oxalate [cytosol]. Oxalate:Formate antiporter (periplasm), encoded by k141_376_50.
- ATP [cytosol] + Glycine betaine [periplasm] + H2O [cytosol] => ADP [cytosol] + Glycine betaine [cytosol] + H+ [cytosol] + Phosphate [cytosol]. Glycine betaine transport via ABC system (periplasm), encoded by (k141_221_170 and k141_221_171) or (k141_631_7 and k141_631_8) or (k141_221_169 and k141_221_170 and k141_221_171) or (k141_631_7 and k141_631_8 and k141_631_9) or (k141_631_10 and k141_631_7 and k141_631_8 and k141_631_9).
- Glycine betaine [cytosol] + H+ [periplasm] => Glycine betaine [periplasm] + H+ [cytosol]. Glycine betaine transport via proton antiport (periplasm), encoded by k141_638_40.
- Glycine betaine [periplasm] + H+ [periplasm] => Glycine betaine [cytosol] + H+ [cytosol]. Glycine betaine transport via proton symport (periplasm), encoded by k141_584_100 or k141_745_75.
- Glycine betaine [periplasm] + Sodium [periplasm] => Glycine betaine [cytosol] + Sodium [cytosol]. Betaine transport  sodium symport, encoded by k141_116_22.
- Glycine [periplasm] + H+ [periplasm] => Glycine [cytosol] + H+ [cytosol]. Glycine transport in via proton symport (periplasm), encoded by k141_472_4 or k141_504_31 or k141_745_75.
- Glycine [cytosol] <=> Glycine [periplasm]. Glycine transport via facillitated diffusion, encoded by k141_1_70.
- Glycine [periplasm] + Sodium [periplasm] => Glycine [cytosol] + Sodium [cytosol]. Glycine transport in via sodium symport (periplasm), encoded by k141_461_50.
- Guanosine [periplasm] + H+ [periplasm] => Guanosine [cytosol] + H+ [cytosol]. Guanosine transport in via proton symport (periplasm), encoded by k141_429_97.
- Guanosine [cytosol] + H+ [periplasm] => Guanosine [periplasm] + H+ [cytosol]. Guanosine transport out via proton antiport (periplasm), encoded by k141_739_57.
- ATP [cytosol] + Reduced glutathione [cytosol] + H2O [cytosol] => ADP [cytosol] + Reduced glutathione [periplasm] + H+ [cytosol] + Phosphate [cytosol]. Glutathione export via ABC system (cytoplasm to periplasm), encoded by k141_161_76 or (k141_220_13 and k141_220_14).
- ATP [cytosol] + Reduced glutathione [periplasm] + H2O [cytosol] => ADP [cytosol] + Reduced glutathione [cytosol] + H+ [cytosol] + Phosphate [cytosol]. Reduced glutathione via ABC system (periplasm), encoded by k141_220_67 and k141_220_68 and k141_220_69 and k141_220_70.
- ATP [cytosol] + H2O [cytosol] + L-Isoleucine [periplasm] => ADP [cytosol] + H+ [cytosol] + L-Isoleucine [cytosol] + Phosphate [cytosol]. L-isoleucine transport via ABC system (periplasm), encoded by (k141_200_113 and k141_200_114 and k141_200_115 and k141_200_119) or (k141_342_127 and k141_342_128 and k141_342_129 and k141_342_130) or (k141_200_113 and k141_200_114 and k141_200_115 and k141_200_116 and k141_200_117) or (k141_200_113 and k141_200_114 and k141_200_115 and k141_200_116 and k141_200_119).
- H+ [periplasm] + L-Isoleucine [cytosol] => H+ [cytosol] + L-Isoleucine [periplasm]. L-isoleucine transport out via proton antiport (periplasm), encoded by k141_584_69.
- H+ [periplasm] + L-Isoleucine [periplasm] => H+ [cytosol] + L-Isoleucine [cytosol]. L-isoleucine reversible transport via proton symport (periplasm), encoded by k141_161_28.
- H+ [periplasm] + Inosine [periplasm] => H+ [cytosol] + Inosine [cytosol]. Inosine transport in via proton symport (periplasm), encoded by k141_219_170 or k141_352_2 or k141_429_97.
- H+ [periplasm] + Inosine [cytosol] => H+ [cytosol] + Inosine [periplasm]. Inosine transport out via proton antiport (perisplasm), encoded by k141_739_57.
- H+ [periplasm] + Lactose [cytosol] => H+ [cytosol] + Lactose [periplasm]. Lactose transport via proton aniport (periplasm), encoded by k141_143_64 or k141_461_114 or k141_631_48.
- H+ [periplasm] + Lactose [periplasm] => H+ [cytosol] + Lactose [cytosol]. Lactose transport via proton symport (periplasm), encoded by k141_250_24.
- ATP [cytosol] + H2O [cytosol] + L-Leucine [periplasm] => ADP [cytosol] + H+ [cytosol] + L-Leucine [cytosol] + Phosphate [cytosol]. L-leucine transport via ABC system (periplasm), encoded by (k141_200_113 and k141_200_114 and k141_200_115) or (k141_200_113 and k141_200_114 and k141_200_115 and k141_200_116) or (k141_200_113 and k141_200_114 and k141_200_115 and k141_200_119) or (k141_342_127 and k141_342_128 and k141_342_129 and k141_342_130) or (k141_200_113 and k141_200_114 and k141_200_115 and k141_200_116 and k141_200_117) or (k141_200_113 and k141_200_114 and k141_200_115 and k141_200_116 and k141_200_119).
- H+ [periplasm] + L-Leucine [cytosol] => H+ [cytosol] + L-Leucine [periplasm]. L-leucine transport out via proton antiport (periplasm), encoded by k141_584_69 or k141_745_78.
- H+ [periplasm] + L-Leucine [periplasm] => H+ [cytosol] + L-Leucine [cytosol]. L-leucine reversible transport via proton symport (periplasm), encoded by k141_161_28.
- H+ [periplasm] + Melibiose [periplasm] => H+ [cytosol] + Melibiose [cytosol]. Melibiose transport in via symport (periplasm), encoded by k141_250_24 or k141_584_90.
- H+ [periplasm] + Melibiose [cytosol] => H+ [cytosol] + Melibiose [periplasm]. Melibiose transport in via antiport (periplasm), encoded by k141_143_64.
- ATP [cytosol] + H2O [cytosol] + L-Methionine [periplasm] => ADP [cytosol] + H+ [cytosol] + L-Methionine [cytosol] + Phosphate [cytosol]. L-methionine transport via ABC system (periplasm), encoded by (k141_461_239 and k141_461_240) or (k141_461_238 and k141_461_239 and k141_461_240) or (k141_342_127 and k141_342_128 and k141_342_129 and k141_342_130).
- H+ [periplasm] + L-Methionine [cytosol] => H+ [cytosol] + L-Methionine [periplasm]. L-methionine tranport out via proton antiport (periplasm), encoded by k141_584_69 or k141_745_78.
- Manganese [cytosol] => Manganese [periplasm]. Manganese transport in via permease (no H+), encoded by k141_745_54.
- H+ [periplasm] + Manganese [periplasm] => H+ [cytosol] + Manganese [cytosol]. Manganese (Mn+2) transport in via proton symport (periplasm), encoded by k141_219_169 or k141_745_16.
- ATP [cytosol] + H2O [cytosol] + Protoheme [periplasm] => ADP [cytosol] + H+ [cytosol] + Protoheme [cytosol] + Phosphate [cytosol]. Protoheme transport via ABC system  periplasm to cytosol, encoded by k141_745_164 and k141_745_166.
- ATP [cytosol] + H2O [cytosol] + Protoheme [cytosol] => ADP [cytosol] + H+ [cytosol] + Protoheme [periplasm] + Phosphate [cytosol]. Protoheme transport via ABC system (periplasm) (EC 3.6.3.41), encoded by (k141_631_75 and k141_631_76 and k141_631_77) or (k141_631_73 and k141_631_74 and k141_631_75 and k141_631_76 and k141_631_77).
- H+ [periplasm] + L-Phenylalanine [periplasm] => H+ [cytosol] + L-Phenylalanine [cytosol]. L-phenylalanine reversible transport via proton symport (periplasm), encoded by k141_200_132 or k141_223_4 or k141_357_14 or k141_461_152.
- L-Phenylalanine [cytosol] => L-Phenylalanine [periplasm]. L-phenylalanine transport out (periplasm), encoded by k141_357_14.
- H+ [periplasm] + L-Serine [periplasm] => H+ [cytosol] + L-Serine [cytosol]. L-serine reversible transport via proton symport (periplasm), encoded by k141_139_149 or k141_221_57.
- L-Serine [cytosol] => L-Serine [periplasm]. L-serine export via facilitated transport, encoded by k141_143_59.
- Sodium [periplasm] + L-Serine [periplasm] => Sodium [cytosol] + L-Serine [cytosol]. L-serine via sodium symport (periplasm), encoded by k141_139_124.
- ATP [cytosol] + H2O [cytosol] + Spermidine [periplasm] => ADP [cytosol] + H+ [cytosol] + Phosphate [cytosol] + Spermidine [cytosol]. Spermidine transport via ABC system (periplasm) (EC 3.6.3.31), encoded by (k141_220_43 and k141_345_95) or (k141_452_10 and k141_452_9) or (k141_452_10 and k141_452_12 and k141_452_9) or (k141_345_92 and k141_345_93 and k141_345_94 and k141_345_95) or (k141_452_10 and k141_452_11 and k141_452_12 and k141_452_9).
- H+ [periplasm] + Spermidine [cytosol] => H+ [cytosol] + Spermidine [periplasm]. Spermidine transport out via proton antiport (periplasm), encoded by k141_745_277 and k141_745_278.
- ATP [cytosol] + H2O [cytosol] + L-Threonine [periplasm] => ADP [cytosol] + H+ [cytosol] + Phosphate [cytosol] + L-Threonine [cytosol]. L-threonine transport via ABC system (periplasm), encoded by (k141_200_113 and k141_200_114 and k141_200_115 and k141_200_116 and k141_200_117) or (k141_200_113 and k141_200_114 and k141_200_115 and k141_200_116 and k141_200_119).
- H+ [periplasm] + L-Threonine [cytosol] => H+ [cytosol] + L-Threonine [periplasm]. L-threonine efflux transport via proton antiport (periplasm), encoded by k141_220_86 or k141_504_54.
- H+ [periplasm] + L-Threonine [periplasm] => H+ [cytosol] + L-Threonine [cytosol]. L-threonine reversible transport via proton symport (periplasm), encoded by k141_139_149.
- Sodium [periplasm] + L-Threonine [periplasm] => Sodium [cytosol] + L-Threonine [cytosol]. L-threonine  via sodium symport (periplasm), encoded by k141_139_124.
- H+ [periplasm] + L-Tryptophan [periplasm] => H+ [cytosol] + L-Tryptophan [cytosol]. L-tryptophan reversible transport via proton symport (periplasm), encoded by k141_200_132 or k141_342_23 or k141_357_14 or k141_461_152 or k141_739_9.
- L-Tryptophan [cytosol] => L-Tryptophan [periplasm]. L-tryptophan transport out (periplasm), encoded by k141_357_14.
- H+ [periplasm] + L-Tyrosine [periplasm] => H+ [cytosol] + L-Tyrosine [cytosol]. L-tyrosine reversible transport via proton symport (periplasm), encoded by k141_188_34 or k141_200_132 or k141_223_4 or k141_357_14 or k141_461_152.
- L-Tyrosine [cytosol] => L-Tyrosine [periplasm]. L-tyrosine transport out (periplasm), encoded by k141_357_14.
- ATP [cytosol] + H2O [cytosol] + L-Valine [periplasm] => ADP [cytosol] + H+ [cytosol] + Phosphate [cytosol] + L-Valine [cytosol]. L-valine transport via ABC system (periplasm), encoded by (k141_200_113 and k141_200_114 and k141_200_115 and k141_200_119) or (k141_342_127 and k141_342_128 and k141_342_129 and k141_342_130) or (k141_200_113 and k141_200_114 and k141_200_115 and k141_200_116 and k141_200_117) or (k141_200_113 and k141_200_114 and k141_200_115 and k141_200_116 and k141_200_119).
- H+ [periplasm] + L-Valine [cytosol] => H+ [cytosol] + L-Valine [periplasm]. L-valine transport out via proton antiport (periplasm), encoded by k141_584_69 or (k141_221_166 and k141_221_167).
- H+ [periplasm] + L-Valine [periplasm] => H+ [cytosol] + L-Valine [cytosol]. L-valine reversible transport via proton symport (periplasm), encoded by k141_161_28 or (k141_221_166 and k141_221_167).